One subsystem of ecYeastGEM_LpH (SysBioChalmers/workshops), a genome-scale metabolic model of Saccharomyces cerevisiae S288C: 374 reactions and 25 genes (part 2 of 3).

129. TAG lipase (1-16:1, 2-16:1, 3-16:0), lipid particle (No2)
   2.2584e-05 prot_P36165 [cytoplasm] + pmet_r_3268 [lipid particle] => H+ [lipid particle] + palmitate [lipid particle] + diglyceride (1-16:1, 2-16:1) [lipid particle]
   Genes: TGL4

130. TAG lipase (1-16:1, 2-16:1, 3-16:0), lipid particle (No3)
   2.2584e-05 prot_P40308 [cytoplasm] + pmet_r_3268 [lipid particle] => H+ [lipid particle] + palmitate [lipid particle] + diglyceride (1-16:1, 2-16:1) [lipid particle]
   Genes: TGL3

131. TAG lipase (1-16:1, 2-16:1, 3-16:0), lipid particle (No4)
   2.2584e-05 prot_Q12043 [cytoplasm] + pmet_r_3268 [lipid particle] => H+ [lipid particle] + palmitate [lipid particle] + diglyceride (1-16:1, 2-16:1) [lipid particle]
   Genes: TGL5

132. TAG lipase (1-16:1, 2-16:1, 3-16:1), lipid particle (arm)
   triglyceride (1-16:1, 2-16:1, 3-16:1) + H2O => pmet_r_3269  (lipid particle)
   Genes: LDH1 or TGL4 or TGL3 or TGL5

133. TAG lipase (1-16:1, 2-16:1, 3-16:1), lipid particle (No1)
   2.2584e-05 prot_P38139 [cytoplasm] + pmet_r_3269 [lipid particle] => H+ [lipid particle] + palmitoleate [lipid particle] + diglyceride (1-16:1, 2-16:1) [lipid particle]
   Genes: LDH1

134. TAG lipase (1-16:1, 2-16:1, 3-16:1), lipid particle (No2)
   2.2584e-05 prot_P36165 [cytoplasm] + pmet_r_3269 [lipid particle] => H+ [lipid particle] + palmitoleate [lipid particle] + diglyceride (1-16:1, 2-16:1) [lipid particle]
   Genes: TGL4

135. TAG lipase (1-16:1, 2-16:1, 3-16:1), lipid particle (No3)
   2.2584e-05 prot_P40308 [cytoplasm] + pmet_r_3269 [lipid particle] => H+ [lipid particle] + palmitoleate [lipid particle] + diglyceride (1-16:1, 2-16:1) [lipid particle]
   Genes: TGL3

136. TAG lipase (1-16:1, 2-16:1, 3-16:1), lipid particle (No4)
   2.2584e-05 prot_Q12043 [cytoplasm] + pmet_r_3269 [lipid particle] => H+ [lipid particle] + palmitoleate [lipid particle] + diglyceride (1-16:1, 2-16:1) [lipid particle]
   Genes: TGL5

137. TAG lipase (1-16:1, 2-16:1, 3-18:0), lipid particle (arm)
   triglyceride (1-16:1, 2-16:1, 3-18:0) + H2O => pmet_r_3270  (lipid particle)
   Genes: LDH1 or TGL4 or TGL3 or TGL5

138. TAG lipase (1-16:1, 2-16:1, 3-18:0), lipid particle (No1)
   2.2584e-05 prot_P38139 [cytoplasm] + pmet_r_3270 [lipid particle] => H+ [lipid particle] + stearate [lipid particle] + diglyceride (1-16:1, 2-16:1) [lipid particle]
   Genes: LDH1

139. TAG lipase (1-16:1, 2-16:1, 3-18:0), lipid particle (No2)
   2.2584e-05 prot_P36165 [cytoplasm] + pmet_r_3270 [lipid particle] => H+ [lipid particle] + stearate [lipid particle] + diglyceride (1-16:1, 2-16:1) [lipid particle]
   Genes: TGL4

140. TAG lipase (1-16:1, 2-16:1, 3-18:0), lipid particle (No3)
   2.2584e-05 prot_P40308 [cytoplasm] + pmet_r_3270 [lipid particle] => H+ [lipid particle] + stearate [lipid particle] + diglyceride (1-16:1, 2-16:1) [lipid particle]
   Genes: TGL3

141. TAG lipase (1-16:1, 2-16:1, 3-18:0), lipid particle (No4)
   2.2584e-05 prot_Q12043 [cytoplasm] + pmet_r_3270 [lipid particle] => H+ [lipid particle] + stearate [lipid particle] + diglyceride (1-16:1, 2-16:1) [lipid particle]
   Genes: TGL5

142. TAG lipase (1-16:1, 2-16:1, 3-18:1), lipid particle (arm)
   triglyceride (1-16:1, 2-16:1, 3-18:1) + H2O => pmet_r_3271  (lipid particle)
   Genes: LDH1 or TGL4 or TGL3 or TGL5

143. TAG lipase (1-16:1, 2-16:1, 3-18:1), lipid particle (No1)
   2.2584e-05 prot_P38139 [cytoplasm] + pmet_r_3271 [lipid particle] => H+ [lipid particle] + oleate [lipid particle] + diglyceride (1-16:1, 2-16:1) [lipid particle]
   Genes: LDH1

144. TAG lipase (1-16:1, 2-16:1, 3-18:1), lipid particle (No2)
   2.2584e-05 prot_P36165 [cytoplasm] + pmet_r_3271 [lipid particle] => H+ [lipid particle] + oleate [lipid particle] + diglyceride (1-16:1, 2-16:1) [lipid particle]
   Genes: TGL4

145. TAG lipase (1-16:1, 2-16:1, 3-18:1), lipid particle (No3)
   2.2584e-05 prot_P40308 [cytoplasm] + pmet_r_3271 [lipid particle] => H+ [lipid particle] + oleate [lipid particle] + diglyceride (1-16:1, 2-16:1) [lipid particle]
   Genes: TGL3

146. TAG lipase (1-16:1, 2-16:1, 3-18:1), lipid particle (No4)
   2.2584e-05 prot_Q12043 [cytoplasm] + pmet_r_3271 [lipid particle] => H+ [lipid particle] + oleate [lipid particle] + diglyceride (1-16:1, 2-16:1) [lipid particle]
   Genes: TGL5

147. TAG lipase (1-18:0, 2-16:1, 3-16:0), lipid particle (arm)
   triglyceride (1-18:0, 2-16:1, 3-16:0) + H2O => pmet_r_3272  (lipid particle)
   Genes: LDH1 or TGL4 or TGL3 or TGL5

148. TAG lipase (1-18:0, 2-16:1, 3-16:0), lipid particle (No1)
   2.2584e-05 prot_P38139 [cytoplasm] + pmet_r_3272 [lipid particle] => H+ [lipid particle] + palmitate [lipid particle] + diglyceride (1-18:0, 2-16:1) [lipid particle]
   Genes: LDH1

149. TAG lipase (1-18:0, 2-16:1, 3-16:0), lipid particle (No2)
   2.2584e-05 prot_P36165 [cytoplasm] + pmet_r_3272 [lipid particle] => H+ [lipid particle] + palmitate [lipid particle] + diglyceride (1-18:0, 2-16:1) [lipid particle]
   Genes: TGL4

150. TAG lipase (1-18:0, 2-16:1, 3-16:0), lipid particle (No3)
   2.2584e-05 prot_P40308 [cytoplasm] + pmet_r_3272 [lipid particle] => H+ [lipid particle] + palmitate [lipid particle] + diglyceride (1-18:0, 2-16:1) [lipid particle]
   Genes: TGL3

151. TAG lipase (1-18:0, 2-16:1, 3-16:0), lipid particle (No4)
   2.2584e-05 prot_Q12043 [cytoplasm] + pmet_r_3272 [lipid particle] => H+ [lipid particle] + palmitate [lipid particle] + diglyceride (1-18:0, 2-16:1) [lipid particle]
   Genes: TGL5

152. TAG lipase (1-18:0, 2-16:1, 3-16:1), lipid particle (arm)
   triglyceride (1-18:0, 2-16:1, 3-16:1) + H2O => pmet_r_3273  (lipid particle)
   Genes: LDH1 or TGL4 or TGL3 or TGL5

153. TAG lipase (1-18:0, 2-16:1, 3-16:1), lipid particle (No1)
   2.2584e-05 prot_P38139 [cytoplasm] + pmet_r_3273 [lipid particle] => H+ [lipid particle] + palmitoleate [lipid particle] + diglyceride (1-18:0, 2-16:1) [lipid particle]
   Genes: LDH1

154. TAG lipase (1-18:0, 2-16:1, 3-16:1), lipid particle (No2)
   2.2584e-05 prot_P36165 [cytoplasm] + pmet_r_3273 [lipid particle] => H+ [lipid particle] + palmitoleate [lipid particle] + diglyceride (1-18:0, 2-16:1) [lipid particle]
   Genes: TGL4

155. TAG lipase (1-18:0, 2-16:1, 3-16:1), lipid particle (No3)
   2.2584e-05 prot_P40308 [cytoplasm] + pmet_r_3273 [lipid particle] => H+ [lipid particle] + palmitoleate [lipid particle] + diglyceride (1-18:0, 2-16:1) [lipid particle]
   Genes: TGL3

156. TAG lipase (1-18:0, 2-16:1, 3-16:1), lipid particle (No4)
   2.2584e-05 prot_Q12043 [cytoplasm] + pmet_r_3273 [lipid particle] => H+ [lipid particle] + palmitoleate [lipid particle] + diglyceride (1-18:0, 2-16:1) [lipid particle]
   Genes: TGL5

157. TAG lipase (1-18:0, 2-16:1, 3-18:0), lipid particle (arm)
   triglyceride (1-18:0, 2-16:1, 3-18:0) + H2O => pmet_r_3274  (lipid particle)
   Genes: LDH1 or TGL4 or TGL3 or TGL5

158. TAG lipase (1-18:0, 2-16:1, 3-18:0), lipid particle (No1)
   2.2584e-05 prot_P38139 [cytoplasm] + pmet_r_3274 [lipid particle] => H+ [lipid particle] + stearate [lipid particle] + diglyceride (1-18:0, 2-16:1) [lipid particle]
   Genes: LDH1

159. TAG lipase (1-18:0, 2-16:1, 3-18:0), lipid particle (No2)
   2.2584e-05 prot_P36165 [cytoplasm] + pmet_r_3274 [lipid particle] => H+ [lipid particle] + stearate [lipid particle] + diglyceride (1-18:0, 2-16:1) [lipid particle]
   Genes: TGL4

160. TAG lipase (1-18:0, 2-16:1, 3-18:0), lipid particle (No3)
   2.2584e-05 prot_P40308 [cytoplasm] + pmet_r_3274 [lipid particle] => H+ [lipid particle] + stearate [lipid particle] + diglyceride (1-18:0, 2-16:1) [lipid particle]
   Genes: TGL3

161. TAG lipase (1-18:0, 2-16:1, 3-18:0), lipid particle (No4)
   2.2584e-05 prot_Q12043 [cytoplasm] + pmet_r_3274 [lipid particle] => H+ [lipid particle] + stearate [lipid particle] + diglyceride (1-18:0, 2-16:1) [lipid particle]
   Genes: TGL5

162. TAG lipase (1-18:0, 2-16:1, 3-18:1), lipid particle (arm)
   triglyceride (1-18:0, 2-16:1, 3-18:1) + H2O => pmet_r_3275  (lipid particle)
   Genes: LDH1 or TGL4 or TGL3 or TGL5

163. TAG lipase (1-18:0, 2-16:1, 3-18:1), lipid particle (No1)
   2.2584e-05 prot_P38139 [cytoplasm] + pmet_r_3275 [lipid particle] => H+ [lipid particle] + oleate [lipid particle] + diglyceride (1-18:0, 2-16:1) [lipid particle]
   Genes: LDH1

164. TAG lipase (1-18:0, 2-16:1, 3-18:1), lipid particle (No2)
   2.2584e-05 prot_P36165 [cytoplasm] + pmet_r_3275 [lipid particle] => H+ [lipid particle] + oleate [lipid particle] + diglyceride (1-18:0, 2-16:1) [lipid particle]
   Genes: TGL4

165. TAG lipase (1-18:0, 2-16:1, 3-18:1), lipid particle (No3)
   2.2584e-05 prot_P40308 [cytoplasm] + pmet_r_3275 [lipid particle] => H+ [lipid particle] + oleate [lipid particle] + diglyceride (1-18:0, 2-16:1) [lipid particle]
   Genes: TGL3

166. TAG lipase (1-18:0, 2-16:1, 3-18:1), lipid particle (No4)
   2.2584e-05 prot_Q12043 [cytoplasm] + pmet_r_3275 [lipid particle] => H+ [lipid particle] + oleate [lipid particle] + diglyceride (1-18:0, 2-16:1) [lipid particle]
   Genes: TGL5

167. TAG lipase (1-18:1, 2-16:1, 3-16:0), lipid particle (arm)
   triglyceride (1-18:1, 2-16:1, 3-16:0) + H2O => pmet_r_3276  (lipid particle)
   Genes: LDH1 or TGL4 or TGL3 or TGL5

168. TAG lipase (1-18:1, 2-16:1, 3-16:0), lipid particle (No1)
   2.2584e-05 prot_P38139 [cytoplasm] + pmet_r_3276 [lipid particle] => H+ [lipid particle] + palmitate [lipid particle] + diglyceride (1-18:1, 2-16:1) [lipid particle]
   Genes: LDH1

169. TAG lipase (1-18:1, 2-16:1, 3-16:0), lipid particle (No2)
   2.2584e-05 prot_P36165 [cytoplasm] + pmet_r_3276 [lipid particle] => H+ [lipid particle] + palmitate [lipid particle] + diglyceride (1-18:1, 2-16:1) [lipid particle]
   Genes: TGL4

170. TAG lipase (1-18:1, 2-16:1, 3-16:0), lipid particle (No3)
   2.2584e-05 prot_P40308 [cytoplasm] + pmet_r_3276 [lipid particle] => H+ [lipid particle] + palmitate [lipid particle] + diglyceride (1-18:1, 2-16:1) [lipid particle]
   Genes: TGL3

171. TAG lipase (1-18:1, 2-16:1, 3-16:0), lipid particle (No4)
   2.2584e-05 prot_Q12043 [cytoplasm] + pmet_r_3276 [lipid particle] => H+ [lipid particle] + palmitate [lipid particle] + diglyceride (1-18:1, 2-16:1) [lipid particle]
   Genes: TGL5

172. TAG lipase (1-18:1, 2-16:1, 3-16:1), lipid particle (arm)
   triglyceride (1-18:1, 2-16:1, 3-16:1) + H2O => pmet_r_3277  (lipid particle)
   Genes: LDH1 or TGL4 or TGL3 or TGL5

173. TAG lipase (1-18:1, 2-16:1, 3-16:1), lipid particle (No1)
   2.2584e-05 prot_P38139 [cytoplasm] + pmet_r_3277 [lipid particle] => H+ [lipid particle] + palmitoleate [lipid particle] + diglyceride (1-18:1, 2-16:1) [lipid particle]
   Genes: LDH1

174. TAG lipase (1-18:1, 2-16:1, 3-16:1), lipid particle (No2)
   2.2584e-05 prot_P36165 [cytoplasm] + pmet_r_3277 [lipid particle] => H+ [lipid particle] + palmitoleate [lipid particle] + diglyceride (1-18:1, 2-16:1) [lipid particle]
   Genes: TGL4

175. TAG lipase (1-18:1, 2-16:1, 3-16:1), lipid particle (No3)
   2.2584e-05 prot_P40308 [cytoplasm] + pmet_r_3277 [lipid particle] => H+ [lipid particle] + palmitoleate [lipid particle] + diglyceride (1-18:1, 2-16:1) [lipid particle]
   Genes: TGL3

176. TAG lipase (1-18:1, 2-16:1, 3-16:1), lipid particle (No4)
   2.2584e-05 prot_Q12043 [cytoplasm] + pmet_r_3277 [lipid particle] => H+ [lipid particle] + palmitoleate [lipid particle] + diglyceride (1-18:1, 2-16:1) [lipid particle]
   Genes: TGL5

177. TAG lipase (1-18:1, 2-16:1, 3-18:0), lipid particle (arm)
   triglyceride (1-18:1, 2-16:1, 3-18:0) + H2O => pmet_r_3278  (lipid particle)
   Genes: LDH1 or TGL4 or TGL3 or TGL5

178. TAG lipase (1-18:1, 2-16:1, 3-18:0), lipid particle (No1)
   2.2584e-05 prot_P38139 [cytoplasm] + pmet_r_3278 [lipid particle] => H+ [lipid particle] + stearate [lipid particle] + diglyceride (1-18:1, 2-16:1) [lipid particle]
   Genes: LDH1

179. TAG lipase (1-18:1, 2-16:1, 3-18:0), lipid particle (No2)
   2.2584e-05 prot_P36165 [cytoplasm] + pmet_r_3278 [lipid particle] => H+ [lipid particle] + stearate [lipid particle] + diglyceride (1-18:1, 2-16:1) [lipid particle]
   Genes: TGL4

180. TAG lipase (1-18:1, 2-16:1, 3-18:0), lipid particle (No3)
   2.2584e-05 prot_P40308 [cytoplasm] + pmet_r_3278 [lipid particle] => H+ [lipid particle] + stearate [lipid particle] + diglyceride (1-18:1, 2-16:1) [lipid particle]
   Genes: TGL3

181. TAG lipase (1-18:1, 2-16:1, 3-18:0), lipid particle (No4)
   2.2584e-05 prot_Q12043 [cytoplasm] + pmet_r_3278 [lipid particle] => H+ [lipid particle] + stearate [lipid particle] + diglyceride (1-18:1, 2-16:1) [lipid particle]
   Genes: TGL5

182. TAG lipase (1-18:1, 2-16:1, 3-18:1), lipid particle (arm)
   triglyceride (1-18:1, 2-16:1, 3-18:1) + H2O => pmet_r_3279  (lipid particle)
   Genes: LDH1 or TGL4 or TGL3 or TGL5

183. TAG lipase (1-18:1, 2-16:1, 3-18:1), lipid particle (No1)
   2.2584e-05 prot_P38139 [cytoplasm] + pmet_r_3279 [lipid particle] => H+ [lipid particle] + oleate [lipid particle] + diglyceride (1-18:1, 2-16:1) [lipid particle]
   Genes: LDH1

184. TAG lipase (1-18:1, 2-16:1, 3-18:1), lipid particle (No2)
   2.2584e-05 prot_P36165 [cytoplasm] + pmet_r_3279 [lipid particle] => H+ [lipid particle] + oleate [lipid particle] + diglyceride (1-18:1, 2-16:1) [lipid particle]
   Genes: TGL4

185. TAG lipase (1-18:1, 2-16:1, 3-18:1), lipid particle (No3)
   2.2584e-05 prot_P40308 [cytoplasm] + pmet_r_3279 [lipid particle] => H+ [lipid particle] + oleate [lipid particle] + diglyceride (1-18:1, 2-16:1) [lipid particle]
   Genes: TGL3

186. TAG lipase (1-18:1, 2-16:1, 3-18:1), lipid particle (No4)
   2.2584e-05 prot_Q12043 [cytoplasm] + pmet_r_3279 [lipid particle] => H+ [lipid particle] + oleate [lipid particle] + diglyceride (1-18:1, 2-16:1) [lipid particle]
   Genes: TGL5

187. TAG lipase (1-16:0, 2-18:1, 3-16:0), lipid particle (arm)
   triglyceride (1-16:0, 2-18:1, 3-16:0) + H2O => pmet_r_3280  (lipid particle)
   Genes: LDH1 or TGL4 or TGL3 or TGL5

188. TAG lipase (1-16:0, 2-18:1, 3-16:0), lipid particle (No1)
   2.2584e-05 prot_P38139 [cytoplasm] + pmet_r_3280 [lipid particle] => H+ [lipid particle] + palmitate [lipid particle] + diglyceride (1-16:0, 2-18:1) [lipid particle]
   Genes: LDH1

189. TAG lipase (1-16:0, 2-18:1, 3-16:0), lipid particle (No2)
   2.2584e-05 prot_P36165 [cytoplasm] + pmet_r_3280 [lipid particle] => H+ [lipid particle] + palmitate [lipid particle] + diglyceride (1-16:0, 2-18:1) [lipid particle]
   Genes: TGL4

190. TAG lipase (1-16:0, 2-18:1, 3-16:0), lipid particle (No3)
   2.2584e-05 prot_P40308 [cytoplasm] + pmet_r_3280 [lipid particle] => H+ [lipid particle] + palmitate [lipid particle] + diglyceride (1-16:0, 2-18:1) [lipid particle]
   Genes: TGL3

191. TAG lipase (1-16:0, 2-18:1, 3-16:0), lipid particle (No4)
   2.2584e-05 prot_Q12043 [cytoplasm] + pmet_r_3280 [lipid particle] => H+ [lipid particle] + palmitate [lipid particle] + diglyceride (1-16:0, 2-18:1) [lipid particle]
   Genes: TGL5

192. TAG lipase (1-16:0, 2-18:1, 3-16:1), lipid particle (arm)
   triglyceride (1-16:0, 2-18:1, 3-16:1) + H2O => pmet_r_3281  (lipid particle)
   Genes: LDH1 or TGL4 or TGL3 or TGL5

193. TAG lipase (1-16:0, 2-18:1, 3-16:1), lipid particle (No1)
   2.2584e-05 prot_P38139 [cytoplasm] + pmet_r_3281 [lipid particle] => H+ [lipid particle] + palmitoleate [lipid particle] + diglyceride (1-16:0, 2-18:1) [lipid particle]
   Genes: LDH1

194. TAG lipase (1-16:0, 2-18:1, 3-16:1), lipid particle (No2)
   2.2584e-05 prot_P36165 [cytoplasm] + pmet_r_3281 [lipid particle] => H+ [lipid particle] + palmitoleate [lipid particle] + diglyceride (1-16:0, 2-18:1) [lipid particle]
   Genes: TGL4

195. TAG lipase (1-16:0, 2-18:1, 3-16:1), lipid particle (No3)
   2.2584e-05 prot_P40308 [cytoplasm] + pmet_r_3281 [lipid particle] => H+ [lipid particle] + palmitoleate [lipid particle] + diglyceride (1-16:0, 2-18:1) [lipid particle]
   Genes: TGL3

196. TAG lipase (1-16:0, 2-18:1, 3-16:1), lipid particle (No4)
   2.2584e-05 prot_Q12043 [cytoplasm] + pmet_r_3281 [lipid particle] => H+ [lipid particle] + palmitoleate [lipid particle] + diglyceride (1-16:0, 2-18:1) [lipid particle]
   Genes: TGL5

197. TAG lipase (1-16:0, 2-18:1, 3-18:0), lipid particle (arm)
   triglyceride (1-16:0, 2-18:1, 3-18:0) + H2O => pmet_r_3282  (lipid particle)
   Genes: LDH1 or TGL4 or TGL3 or TGL5

198. TAG lipase (1-16:0, 2-18:1, 3-18:0), lipid particle (No1)
   2.2584e-05 prot_P38139 [cytoplasm] + pmet_r_3282 [lipid particle] => H+ [lipid particle] + stearate [lipid particle] + diglyceride (1-16:0, 2-18:1) [lipid particle]
   Genes: LDH1

199. TAG lipase (1-16:0, 2-18:1, 3-18:0), lipid particle (No2)
   2.2584e-05 prot_P36165 [cytoplasm] + pmet_r_3282 [lipid particle] => H+ [lipid particle] + stearate [lipid particle] + diglyceride (1-16:0, 2-18:1) [lipid particle]
   Genes: TGL4

200. TAG lipase (1-16:0, 2-18:1, 3-18:0), lipid particle (No3)
   2.2584e-05 prot_P40308 [cytoplasm] + pmet_r_3282 [lipid particle] => H+ [lipid particle] + stearate [lipid particle] + diglyceride (1-16:0, 2-18:1) [lipid particle]
   Genes: TGL3

201. TAG lipase (1-16:0, 2-18:1, 3-18:0), lipid particle (No4)
   2.2584e-05 prot_Q12043 [cytoplasm] + pmet_r_3282 [lipid particle] => H+ [lipid particle] + stearate [lipid particle] + diglyceride (1-16:0, 2-18:1) [lipid particle]
   Genes: TGL5

202. TAG lipase (1-16:0, 2-18:1, 3-18:1), lipid particle (arm)
   triglyceride (1-16:0, 2-18:1, 3-18:1) + H2O => pmet_r_3283  (lipid particle)
   Genes: LDH1 or TGL4 or TGL3 or TGL5

203. TAG lipase (1-16:0, 2-18:1, 3-18:1), lipid particle (No1)
   2.2584e-05 prot_P38139 [cytoplasm] + pmet_r_3283 [lipid particle] => H+ [lipid particle] + oleate [lipid particle] + diglyceride (1-16:0, 2-18:1) [lipid particle]
   Genes: LDH1

204. TAG lipase (1-16:0, 2-18:1, 3-18:1), lipid particle (No2)
   2.2584e-05 prot_P36165 [cytoplasm] + pmet_r_3283 [lipid particle] => H+ [lipid particle] + oleate [lipid particle] + diglyceride (1-16:0, 2-18:1) [lipid particle]
   Genes: TGL4

205. TAG lipase (1-16:0, 2-18:1, 3-18:1), lipid particle (No3)
   2.2584e-05 prot_P40308 [cytoplasm] + pmet_r_3283 [lipid particle] => H+ [lipid particle] + oleate [lipid particle] + diglyceride (1-16:0, 2-18:1) [lipid particle]
   Genes: TGL3

206. TAG lipase (1-16:0, 2-18:1, 3-18:1), lipid particle (No4)
   2.2584e-05 prot_Q12043 [cytoplasm] + pmet_r_3283 [lipid particle] => H+ [lipid particle] + oleate [lipid particle] + diglyceride (1-16:0, 2-18:1) [lipid particle]
   Genes: TGL5

207. TAG lipase (1-16:1, 2-18:1, 3-16:0), lipid particle (arm)
   triglyceride (1-16:1, 2-18:1, 3-16:0) + H2O => pmet_r_3284  (lipid particle)
   Genes: LDH1 or TGL4 or TGL3 or TGL5

208. TAG lipase (1-16:1, 2-18:1, 3-16:0), lipid particle (No1)
   2.2584e-05 prot_P38139 [cytoplasm] + pmet_r_3284 [lipid particle] => H+ [lipid particle] + palmitate [lipid particle] + diglyceride (1-16:1, 2-18:1) [lipid particle]
   Genes: LDH1

209. TAG lipase (1-16:1, 2-18:1, 3-16:0), lipid particle (No2)
   2.2584e-05 prot_P36165 [cytoplasm] + pmet_r_3284 [lipid particle] => H+ [lipid particle] + palmitate [lipid particle] + diglyceride (1-16:1, 2-18:1) [lipid particle]
   Genes: TGL4

210. TAG lipase (1-16:1, 2-18:1, 3-16:0), lipid particle (No3)
   2.2584e-05 prot_P40308 [cytoplasm] + pmet_r_3284 [lipid particle] => H+ [lipid particle] + palmitate [lipid particle] + diglyceride (1-16:1, 2-18:1) [lipid particle]
   Genes: TGL3

211. TAG lipase (1-16:1, 2-18:1, 3-16:0), lipid particle (No4)
   2.2584e-05 prot_Q12043 [cytoplasm] + pmet_r_3284 [lipid particle] => H+ [lipid particle] + palmitate [lipid particle] + diglyceride (1-16:1, 2-18:1) [lipid particle]
   Genes: TGL5

212. TAG lipase (1-16:1, 2-18:1, 3-16:1), lipid particle (arm)
   triglyceride (1-16:1, 2-18:1, 3-16:1) + H2O => pmet_r_3285  (lipid particle)
   Genes: LDH1 or TGL4 or TGL3 or TGL5

213. TAG lipase (1-16:1, 2-18:1, 3-16:1), lipid particle (No1)
   2.2584e-05 prot_P38139 [cytoplasm] + pmet_r_3285 [lipid particle] => H+ [lipid particle] + palmitoleate [lipid particle] + diglyceride (1-16:1, 2-18:1) [lipid particle]
   Genes: LDH1

214. TAG lipase (1-16:1, 2-18:1, 3-16:1), lipid particle (No2)
   2.2584e-05 prot_P36165 [cytoplasm] + pmet_r_3285 [lipid particle] => H+ [lipid particle] + palmitoleate [lipid particle] + diglyceride (1-16:1, 2-18:1) [lipid particle]
   Genes: TGL4

215. TAG lipase (1-16:1, 2-18:1, 3-16:1), lipid particle (No3)
   2.2584e-05 prot_P40308 [cytoplasm] + pmet_r_3285 [lipid particle] => H+ [lipid particle] + palmitoleate [lipid particle] + diglyceride (1-16:1, 2-18:1) [lipid particle]
   Genes: TGL3

216. TAG lipase (1-16:1, 2-18:1, 3-16:1), lipid particle (No4)
   2.2584e-05 prot_Q12043 [cytoplasm] + pmet_r_3285 [lipid particle] => H+ [lipid particle] + palmitoleate [lipid particle] + diglyceride (1-16:1, 2-18:1) [lipid particle]
   Genes: TGL5

217. TAG lipase (1-16:1, 2-18:1, 3-18:0), lipid particle (arm)
   triglyceride (1-16:1, 2-18:1, 3-18:0) + H2O => pmet_r_3286  (lipid particle)
   Genes: LDH1 or TGL4 or TGL3 or TGL5

218. TAG lipase (1-16:1, 2-18:1, 3-18:0), lipid particle (No1)
   2.2584e-05 prot_P38139 [cytoplasm] + pmet_r_3286 [lipid particle] => H+ [lipid particle] + stearate [lipid particle] + diglyceride (1-16:1, 2-18:1) [lipid particle]
   Genes: LDH1

219. TAG lipase (1-16:1, 2-18:1, 3-18:0), lipid particle (No2)
   2.2584e-05 prot_P36165 [cytoplasm] + pmet_r_3286 [lipid particle] => H+ [lipid particle] + stearate [lipid particle] + diglyceride (1-16:1, 2-18:1) [lipid particle]
   Genes: TGL4

220. TAG lipase (1-16:1, 2-18:1, 3-18:0), lipid particle (No3)
   2.2584e-05 prot_P40308 [cytoplasm] + pmet_r_3286 [lipid particle] => H+ [lipid particle] + stearate [lipid particle] + diglyceride (1-16:1, 2-18:1) [lipid particle]
   Genes: TGL3

221. TAG lipase (1-16:1, 2-18:1, 3-18:0), lipid particle (No4)
   2.2584e-05 prot_Q12043 [cytoplasm] + pmet_r_3286 [lipid particle] => H+ [lipid particle] + stearate [lipid particle] + diglyceride (1-16:1, 2-18:1) [lipid particle]
   Genes: TGL5

222. TAG lipase (1-16:1, 2-18:1, 3-18:1), lipid particle (arm)
   triglyceride (1-16:1, 2-18:1, 3-18:1) + H2O => pmet_r_3287  (lipid particle)
   Genes: LDH1 or TGL4 or TGL3 or TGL5

223. TAG lipase (1-16:1, 2-18:1, 3-18:1), lipid particle (No1)
   2.2584e-05 prot_P38139 [cytoplasm] + pmet_r_3287 [lipid particle] => H+ [lipid particle] + oleate [lipid particle] + diglyceride (1-16:1, 2-18:1) [lipid particle]
   Genes: LDH1

224. TAG lipase (1-16:1, 2-18:1, 3-18:1), lipid particle (No2)
   2.2584e-05 prot_P36165 [cytoplasm] + pmet_r_3287 [lipid particle] => H+ [lipid particle] + oleate [lipid particle] + diglyceride (1-16:1, 2-18:1) [lipid particle]
   Genes: TGL4

225. TAG lipase (1-16:1, 2-18:1, 3-18:1), lipid particle (No3)
   2.2584e-05 prot_P40308 [cytoplasm] + pmet_r_3287 [lipid particle] => H+ [lipid particle] + oleate [lipid particle] + diglyceride (1-16:1, 2-18:1) [lipid particle]
   Genes: TGL3

226. TAG lipase (1-16:1, 2-18:1, 3-18:1), lipid particle (No4)
   2.2584e-05 prot_Q12043 [cytoplasm] + pmet_r_3287 [lipid particle] => H+ [lipid particle] + oleate [lipid particle] + diglyceride (1-16:1, 2-18:1) [lipid particle]
   Genes: TGL5

227. TAG lipase (1-18:0, 2-18:1, 3-16:0), lipid particle (arm)
   triglyceride (1-18:0, 2-18:1, 3-16:0) + H2O => pmet_r_3288  (lipid particle)
   Genes: LDH1 or TGL4 or TGL3 or TGL5

228. TAG lipase (1-18:0, 2-18:1, 3-16:0), lipid particle (No1)
   2.2584e-05 prot_P38139 [cytoplasm] + pmet_r_3288 [lipid particle] => H+ [lipid particle] + palmitate [lipid particle] + diglyceride (1-18:0, 2-18:1) [lipid particle]
   Genes: LDH1

229. TAG lipase (1-18:0, 2-18:1, 3-16:0), lipid particle (No2)
   2.2584e-05 prot_P36165 [cytoplasm] + pmet_r_3288 [lipid particle] => H+ [lipid particle] + palmitate [lipid particle] + diglyceride (1-18:0, 2-18:1) [lipid particle]
   Genes: TGL4

230. TAG lipase (1-18:0, 2-18:1, 3-16:0), lipid particle (No3)
   2.2584e-05 prot_P40308 [cytoplasm] + pmet_r_3288 [lipid particle] => H+ [lipid particle] + palmitate [lipid particle] + diglyceride (1-18:0, 2-18:1) [lipid particle]
   Genes: TGL3

231. TAG lipase (1-18:0, 2-18:1, 3-16:0), lipid particle (No4)
   2.2584e-05 prot_Q12043 [cytoplasm] + pmet_r_3288 [lipid particle] => H+ [lipid particle] + palmitate [lipid particle] + diglyceride (1-18:0, 2-18:1) [lipid particle]
   Genes: TGL5

232. TAG lipase (1-18:0, 2-18:1, 3-16:1), lipid particle (arm)
   triglyceride (1-18:0, 2-18:1, 3-16:1) + H2O => pmet_r_3289  (lipid particle)
   Genes: LDH1 or TGL4 or TGL3 or TGL5

233. TAG lipase (1-18:0, 2-18:1, 3-16:1), lipid particle (No1)
   2.2584e-05 prot_P38139 [cytoplasm] + pmet_r_3289 [lipid particle] => H+ [lipid particle] + palmitoleate [lipid particle] + diglyceride (1-18:0, 2-18:1) [lipid particle]
   Genes: LDH1

234. TAG lipase (1-18:0, 2-18:1, 3-16:1), lipid particle (No2)
   2.2584e-05 prot_P36165 [cytoplasm] + pmet_r_3289 [lipid particle] => H+ [lipid particle] + palmitoleate [lipid particle] + diglyceride (1-18:0, 2-18:1) [lipid particle]
   Genes: TGL4

235. TAG lipase (1-18:0, 2-18:1, 3-16:1), lipid particle (No3)
   2.2584e-05 prot_P40308 [cytoplasm] + pmet_r_3289 [lipid particle] => H+ [lipid particle] + palmitoleate [lipid particle] + diglyceride (1-18:0, 2-18:1) [lipid particle]
   Genes: TGL3

236. TAG lipase (1-18:0, 2-18:1, 3-16:1), lipid particle (No4)
   2.2584e-05 prot_Q12043 [cytoplasm] + pmet_r_3289 [lipid particle] => H+ [lipid particle] + palmitoleate [lipid particle] + diglyceride (1-18:0, 2-18:1) [lipid particle]
   Genes: TGL5

237. TAG lipase (1-18:0, 2-18:1, 3-18:0), lipid particle (arm)
   triglyceride (1-18:0, 2-18:1, 3-18:0) + H2O => pmet_r_3290  (lipid particle)
   Genes: LDH1 or TGL4 or TGL3 or TGL5

238. TAG lipase (1-18:0, 2-18:1, 3-18:0), lipid particle (No1)
   2.2584e-05 prot_P38139 [cytoplasm] + pmet_r_3290 [lipid particle] => H+ [lipid particle] + stearate [lipid particle] + diglyceride (1-18:0, 2-18:1) [lipid particle]
   Genes: LDH1

239. TAG lipase (1-18:0, 2-18:1, 3-18:0), lipid particle (No2)
   2.2584e-05 prot_P36165 [cytoplasm] + pmet_r_3290 [lipid particle] => H+ [lipid particle] + stearate [lipid particle] + diglyceride (1-18:0, 2-18:1) [lipid particle]
   Genes: TGL4

240. TAG lipase (1-18:0, 2-18:1, 3-18:0), lipid particle (No3)
   2.2584e-05 prot_P40308 [cytoplasm] + pmet_r_3290 [lipid particle] => H+ [lipid particle] + stearate [lipid particle] + diglyceride (1-18:0, 2-18:1) [lipid particle]
   Genes: TGL3

241. TAG lipase (1-18:0, 2-18:1, 3-18:0), lipid particle (No4)
   2.2584e-05 prot_Q12043 [cytoplasm] + pmet_r_3290 [lipid particle] => H+ [lipid particle] + stearate [lipid particle] + diglyceride (1-18:0, 2-18:1) [lipid particle]
   Genes: TGL5

242. TAG lipase (1-18:0, 2-18:1, 3-18:1), lipid particle (arm)
   triglyceride (1-18:0, 2-18:1, 3-18:1) + H2O => pmet_r_3291  (lipid particle)
   Genes: LDH1 or TGL4 or TGL3 or TGL5

243. TAG lipase (1-18:0, 2-18:1, 3-18:1), lipid particle (No1)
   2.2584e-05 prot_P38139 [cytoplasm] + pmet_r_3291 [lipid particle] => H+ [lipid particle] + oleate [lipid particle] + diglyceride (1-18:0, 2-18:1) [lipid particle]
   Genes: LDH1

244. TAG lipase (1-18:0, 2-18:1, 3-18:1), lipid particle (No2)
   2.2584e-05 prot_P36165 [cytoplasm] + pmet_r_3291 [lipid particle] => H+ [lipid particle] + oleate [lipid particle] + diglyceride (1-18:0, 2-18:1) [lipid particle]
   Genes: TGL4

245. TAG lipase (1-18:0, 2-18:1, 3-18:1), lipid particle (No3)
   2.2584e-05 prot_P40308 [cytoplasm] + pmet_r_3291 [lipid particle] => H+ [lipid particle] + oleate [lipid particle] + diglyceride (1-18:0, 2-18:1) [lipid particle]
   Genes: TGL3

246. TAG lipase (1-18:0, 2-18:1, 3-18:1), lipid particle (No4)
   2.2584e-05 prot_Q12043 [cytoplasm] + pmet_r_3291 [lipid particle] => H+ [lipid particle] + oleate [lipid particle] + diglyceride (1-18:0, 2-18:1) [lipid particle]
   Genes: TGL5

247. TAG lipase (1-18:1, 2-18:1, 3-16:0), lipid particle (arm)
   triglyceride (1-18:1, 2-18:1, 3-16:0) + H2O => pmet_r_3292  (lipid particle)
   Genes: LDH1 or TGL4 or TGL3 or TGL5

248. TAG lipase (1-18:1, 2-18:1, 3-16:0), lipid particle (No1)
   2.2584e-05 prot_P38139 [cytoplasm] + pmet_r_3292 [lipid particle] => H+ [lipid particle] + palmitate [lipid particle] + diglyceride (1-18:1, 2-18:1) [lipid particle]
   Genes: LDH1

249. TAG lipase (1-18:1, 2-18:1, 3-16:0), lipid particle (No2)
   2.2584e-05 prot_P36165 [cytoplasm] + pmet_r_3292 [lipid particle] => H+ [lipid particle] + palmitate [lipid particle] + diglyceride (1-18:1, 2-18:1) [lipid particle]
   Genes: TGL4

250. TAG lipase (1-18:1, 2-18:1, 3-16:0), lipid particle (No3)
   2.2584e-05 prot_P40308 [cytoplasm] + pmet_r_3292 [lipid particle] => H+ [lipid particle] + palmitate [lipid particle] + diglyceride (1-18:1, 2-18:1) [lipid particle]
   Genes: TGL3

251. TAG lipase (1-18:1, 2-18:1, 3-16:0), lipid particle (No4)
   2.2584e-05 prot_Q12043 [cytoplasm] + pmet_r_3292 [lipid particle] => H+ [lipid particle] + palmitate [lipid particle] + diglyceride (1-18:1, 2-18:1) [lipid particle]
   Genes: TGL5

252. TAG lipase (1-18:1, 2-18:1, 3-16:1), lipid particle (arm)
   triglyceride (1-18:1, 2-18:1, 3-16:1) + H2O => pmet_r_3293  (lipid particle)
   Genes: LDH1 or TGL4 or TGL3 or TGL5

253. TAG lipase (1-18:1, 2-18:1, 3-16:1), lipid particle (No1)
   2.2584e-05 prot_P38139 [cytoplasm] + pmet_r_3293 [lipid particle] => H+ [lipid particle] + palmitoleate [lipid particle] + diglyceride (1-18:1, 2-18:1) [lipid particle]
   Genes: LDH1

254. TAG lipase (1-18:1, 2-18:1, 3-16:1), lipid particle (No2)
   2.2584e-05 prot_P36165 [cytoplasm] + pmet_r_3293 [lipid particle] => H+ [lipid particle] + palmitoleate [lipid particle] + diglyceride (1-18:1, 2-18:1) [lipid particle]
   Genes: TGL4

255. TAG lipase (1-18:1, 2-18:1, 3-16:1), lipid particle (No3)
   2.2584e-05 prot_P40308 [cytoplasm] + pmet_r_3293 [lipid particle] => H+ [lipid particle] + palmitoleate [lipid particle] + diglyceride (1-18:1, 2-18:1) [lipid particle]
   Genes: TGL3

256. TAG lipase (1-18:1, 2-18:1, 3-16:1), lipid particle (No4)
   2.2584e-05 prot_Q12043 [cytoplasm] + pmet_r_3293 [lipid particle] => H+ [lipid particle] + palmitoleate [lipid particle] + diglyceride (1-18:1, 2-18:1) [lipid particle]
   Genes: TGL5

257. TAG lipase (1-18:1, 2-18:1, 3-18:0), lipid particle (arm)
   triglyceride (1-18:1, 2-18:1, 3-18:0) + H2O => pmet_r_3294  (lipid particle)
   Genes: LDH1 or TGL4 or TGL3 or TGL5

258. TAG lipase (1-18:1, 2-18:1, 3-18:0), lipid particle (No1)
   2.2584e-05 prot_P38139 [cytoplasm] + pmet_r_3294 [lipid particle] => H+ [lipid particle] + stearate [lipid particle] + diglyceride (1-18:1, 2-18:1) [lipid particle]
   Genes: LDH1

259. TAG lipase (1-18:1, 2-18:1, 3-18:0), lipid particle (No2)
   2.2584e-05 prot_P36165 [cytoplasm] + pmet_r_3294 [lipid particle] => H+ [lipid particle] + stearate [lipid particle] + diglyceride (1-18:1, 2-18:1) [lipid particle]
   Genes: TGL4

260. TAG lipase (1-18:1, 2-18:1, 3-18:0), lipid particle (No3)
   2.2584e-05 prot_P40308 [cytoplasm] + pmet_r_3294 [lipid particle] => H+ [lipid particle] + stearate [lipid particle] + diglyceride (1-18:1, 2-18:1) [lipid particle]
   Genes: TGL3

261. TAG lipase (1-18:1, 2-18:1, 3-18:0), lipid particle (No4)
   2.2584e-05 prot_Q12043 [cytoplasm] + pmet_r_3294 [lipid particle] => H+ [lipid particle] + stearate [lipid particle] + diglyceride (1-18:1, 2-18:1) [lipid particle]
   Genes: TGL5

262. TAG lipase (1-18:1, 2-18:1, 3-18:1), lipid particle (arm)
   triglyceride (1-18:1, 2-18:1, 3-18:1) + H2O => pmet_r_3295  (lipid particle)
   Genes: LDH1 or TGL4 or TGL3 or TGL5

263. TAG lipase (1-18:1, 2-18:1, 3-18:1), lipid particle (No1)
   2.2584e-05 prot_P38139 [cytoplasm] + pmet_r_3295 [lipid particle] => H+ [lipid particle] + oleate [lipid particle] + diglyceride (1-18:1, 2-18:1) [lipid particle]
   Genes: LDH1

Subsystem: Steroid biosynthesis